778_or_mb1_mdr_rdr_dp_mb2_lib_bz_fix (JorgeAEP/JorgeEspejel_MasterThesis): PHAs Metabolism
Organism: an organism or community that the file does not name
82 reactions and 3 genes.
The model file names no subsystems; reactions are grouped by the subsystem or pathway that their identifiers have in BiGG, VMH, KEGG or MetaCyc, so a group may be only a fragment of its pathway.

- (R)-3-Hydroxytetradecanoyl-[acyl-carrier protein] + CoA <=> Acyl carrier protein + (R)-3-hydroxytetradecanoyl-coa in the cytosol. 3 Hydroxyacyl ACPCoA Transacylase, no gene assigned.
- (R)-3-hydroxytetradecanoyl-coa <=> H2O + Trans-Tetradec-2-enoyl-CoA in the cytosol. 3 hydroxyacyl Coa dehydratase   3R  3 hydroxytetradecanoyl CoA, encoded by CMBLPF_03616.
- (R)-3-hydroxytetradecanoyl-coa + H2O => 3 Hydroxytetradecanoic acid + CoA + H+ in the cytosol. R hydroxy acyl CoA thioesterase  C140, encoded by CMBLPF_03960.
- 3 Hydroxytetradecanoic acid + ATP + CoA => (R)-3-hydroxytetradecanoyl-coa + AMP + Diphosphate in the cytosol. R 3 Hydroxyacid Acyl CoA Synthetase  C140, encoded by CMBLPF_00507.
- ATP + (R)-3-Hydroxybutanoate + CoA => (R)-3-Hydroxybutyryl-CoA + AMP + Diphosphate in the cytosol. R 3 Hydroxyacid Acyl CoA Synthetase  C40, encoded by CMBLPF_00507.
- 3 Hydroxy 4 acetylthiobutanyl CoA + H2O => 3 Hydroxy 4 acetylthiobutanoic acid + CoA + H+ in the cytosol. 3 Hydroxy 4 Acetylthiobutanoyl CoA Hydrolase, encoded by CMBLPF_03960.
- 3-Oxodecanoyl-CoA + H+ + NADPH <=> (R)-Hydroxydecanoyl-CoA + NADP+ in the cytosol. 3R  3 Hydroxyacyl CoANADP oxidoreductase (EC 1.1.1.36), no gene assigned.
- (R)-Hydroxydecanoyl-CoA <=> Trans-Dec-2-enoyl-CoA + H2O in the cytosol. 3 hydroxyacyl Coa dehydratase   3R  3 hydroxydecanoyl CoA, encoded by CMBLPF_03616.
- (R)-Hydroxydecanoyl-CoA + H2O => 3 hydroxydecanoic acid + CoA + H+ in the cytosol. R hydroxy acyl CoA thioesterase  C100, encoded by CMBLPF_03960.
- 3 hydroxydecanoic acid + ATP + CoA => (R)-Hydroxydecanoyl-CoA + AMP + Diphosphate in the cytosol. R 3 Hydroxyacid Acyl CoA Synthetase  C100, encoded by CMBLPF_00507.
- 3 oxo 4Z decenoyl CoA + H+ + NADPH <=> 3 Hydroxy 4Z decenoyl CoA + NADP+ in the cytosol. 3R  3 Hydroxyacyl CoANADP oxidoreductase, no gene assigned.
- 3 Hydroxy 4Z decenoyl CoA <=> 2 trans 4 cis decadienoyl CoA + H2O in the cytosol. 3 hydroxyacyl Coa dehydratase   R  3 hydroxy  4Z  decenyl CoA, encoded by CMBLPF_03616.
- 3 Hydroxy 4Z decenoyl CoA + H2O => 3 Hydroxy 4Z decenic acid + CoA + H+ in the cytosol. R hydroxy phenyl acyl CoA thioesterase  C101, encoded by CMBLPF_03960.
- 3 Hydroxy 4Z decenic acid + ATP + CoA => 3 Hydroxy 4Z decenoyl CoA + AMP + Diphosphate in the cytosol. R 3 Hydroxyacid Acyl CoA Synthetase  C101, encoded by CMBLPF_00507.
- 3 oxoheptanoyl CoA + H+ + NADPH <=> 3 Hydroxyheptanoyl CoA + NADP+ in the cytosol. 3R  3 Hydroxyacyl CoANADP oxidoreductase, no gene assigned.
- 3 Hydroxyheptanoyl CoA <=> H2O + Hep 2 enoyl CoA in the cytosol. 3 hydroxyacyl Coa dehydratase   3R  3 hydroxyheptanoyl CoA, encoded by CMBLPF_03616.
- 3 Hydroxyheptanoyl CoA + H2O => 3 hydroxyheptanoic acid + CoA + H+ in the cytosol. R hydroxy acyl CoA thioesterase  C70, encoded by CMBLPF_03960.
- 3 hydroxyheptanoic acid + ATP + CoA => 3 Hydroxyheptanoyl CoA + AMP + Diphosphate in the cytosol. R 3 Hydroxyacid Acyl CoA Synthetase  C70, encoded by CMBLPF_00507.
- 3 Oxophenyldecanoyl CoA + H+ + NADPH <=> 3 Hydroxyphenyldecanoyl CoA + NADP+ in the cytosol. R  Hydroxyacyl CoANADP oxidoreductase, no gene assigned.
- 3 Hydroxyphenyldecanoyl CoA <=> H2O + Phenyl deca 2 enoyl CoA in the cytosol. 3 hydroxyacyl Coa dehydratase   3R  3 hydroxyphenyldecanoyl CoA, encoded by CMBLPF_03616.
- 3 Hydroxyphenyldecanoyl CoA + H2O => 3 Hydroxy 10 phenyldecanoic acid + CoA + H+ in the cytosol. R hydroxy phenyl acyl CoA thioesterase  Phenyl C100, encoded by CMBLPF_03960.
- 3 Hydroxy 10 phenyldecanoic acid + ATP + CoA => 3 Hydroxyphenyldecanoyl CoA + AMP + Diphosphate in the cytosol. R 3 Hydroxyacid Acyl CoA Synthetase  Phenyl C100, encoded by CMBLPF_00507.
- 3 Oxophenylheptanoyl CoA + H+ + NADPH <=> 3 Hydroxyphenylheptanoyl CoA + NADP+ in the cytosol. R  Hydroxyacyl CoANADP oxidoreductase, no gene assigned.
- 3 Hydroxyphenylheptanoyl CoA <=> H2O + Phenyl hepta 2 enoyl CoA in the cytosol. 3 hydroxyacyl Coa dehydratase   3R  3 hydroxyphenylheptanoyl CoA, encoded by CMBLPF_03616.
- 3 Hydroxyphenylheptanoyl CoA + H2O => 3 Hydroxy 7 phenylheptanoic acid + CoA + H+ in the cytosol. R hydroxy phenyl acyl CoA thioesterase  Phenyl C70, encoded by CMBLPF_03960.
- 3 Hydroxy 7 phenylheptanoic acid + ATP + CoA => 3 Hydroxyphenylheptanoyl CoA + AMP + Diphosphate in the cytosol. R 3 Hydroxyacid Acyl CoA Synthetase  Phenyl C70, encoded by CMBLPF_00507.
- 3 Oxophenyloctanoyl CoA + H+ + NADPH <=> 3 Hydroxyphenyloctanoyl CoA + NADP+ in the cytosol. R  Hydroxyacyl CoANADP oxidoreductase, no gene assigned.
- 3 Hydroxyphenyloctanoyl CoA <=> H2O + Phenyl octa 2 enoyl CoA in the cytosol. 3 hydroxyacyl Coa dehydratase   3R  3 hydroxyphenyloctanoyl CoA, encoded by CMBLPF_03616.
- 3 Hydroxyphenyloctanoyl CoA + H2O => 3 Hydroxy 8 phenyloctanoic acid + CoA + H+ in the cytosol. R hydroxy phenyl acyl CoA thioesterase  Phenyl C80, encoded by CMBLPF_03960.
- 3 Hydroxy 8 phenyloctanoic acid + ATP + CoA => 3 Hydroxyphenyloctanoyl CoA + AMP + Diphosphate in the cytosol. R 3 Hydroxyacid Acyl CoA Synthetase  Phenyl C80, encoded by CMBLPF_00507.
- 3 Oxophenylnonanoyl CoA + H+ + NADPH <=> 3 Hydroxyphenylnonanoyl CoA + NADP+ in the cytosol. R  Hydroxyacyl CoANADP oxidoreductase, no gene assigned.
- 3 Hydroxyphenylnonanoyl CoA <=> H2O + Phenyl nona 2 enoyl CoA in the cytosol. 3 hydroxyacyl Coa dehydratase   3R  3 hydroxyphenylnonanoyl CoA, encoded by CMBLPF_03616.
- 3 Hydroxyphenylnonanoyl CoA + H2O => 3 Hydroxy 9 phenylnonanoic acid + CoA + H+ in the cytosol. R hydroxy phenyl acyl CoA thioesterase  Phenyl C90, encoded by CMBLPF_03960.
- 3 Hydroxy 9 phenylnonanoic acid + ATP + CoA => 3 Hydroxyphenylnonanoyl CoA + AMP + Diphosphate in the cytosol. R 3 Hydroxyacid Acyl CoA Synthetase  Phenyl C90, encoded by CMBLPF_00507.
- 3 Hydroxydodecanoic acid + ATP + CoA => (R)-3-Hydroxydodecanoyl-CoA + AMP + Diphosphate in the cytosol. R 3 Hydroxyacid Acyl CoA Synthetase  C120, encoded by CMBLPF_00507.
- (R)-3-Hydroxydodecanoyl-CoA <=> Trans-Dodec-2-enoyl-CoA + H2O in the cytosol. 3 hydroxyacyl Coa dehydratase   3R  3 hydroxydodecanoyl CoA, encoded by CMBLPF_03616.
- (R)-3-Hydroxydodecanoyl-CoA + H2O => 3 Hydroxydodecanoic acid + CoA + H+ in the cytosol. R hydroxy acyl CoA thioesterase  C120, encoded by CMBLPF_03960.
- 3 Hydroxydodecanoic 5 en acid + ATP + CoA => (R)-Hydroxydodecanoyl-5-en-CoA + AMP + Diphosphate in the cytosol. R 3 Hydroxyacid Acyl CoA Synthetase  C121, encoded by CMBLPF_00507.
- (R)-Hydroxydodecanoyl-5-en-CoA <=> Trans cis dodedeca 2 5 dienoyl CoA + H2O in the cytosol. 3 hydroxyacyl Coa dehydratase   3R  3 hydroxy  5Z  dodedecenyl CoA, encoded by CMBLPF_03616.
- (R)-Hydroxydodecanoyl-5-en-CoA + H2O => 3 Hydroxydodecanoic 5 en acid + CoA + H+ in the cytosol. R hydroxy acyl CoA thioesterase  C121, encoded by CMBLPF_03960.
- 3 Hydroxydodecanoic 6 en acid + ATP + CoA => 3 hydroxy 6Z dodedecenyl CoA + AMP + Diphosphate in the cytosol. R 3 Hydroxyacid Acyl CoA Synthetase  C121d6, encoded by CMBLPF_00507.
- 3 hydroxy 6Z dodedecenyl CoA <=> Trans cis dodedec 2 6 dienoyl CoA + H2O in the cytosol. 3 hydroxyacyl Coa dehydratase   R  3 hydroxy  6Z  dodedecenyl CoA, encoded by CMBLPF_03616.
- 3 hydroxy 6Z dodedecenyl CoA + H2O => 3 Hydroxydodecanoic 6 en acid + CoA + H+ in the cytosol. R hydroxy acyl CoA thioesterase  C121d6, encoded by CMBLPF_03960.
- 3 hydroxy cis myristol 7 en + ATP + CoA => (R)-3-hydroxy-cis-myristol-7-eoyl-CoA + AMP + Diphosphate in the cytosol. R 3 Hydroxyacid Acyl CoA Synthetase  C141, encoded by CMBLPF_00507.
- (R)-3-hydroxy-cis-myristol-7-eoyl-CoA <=> H2O + Trans cis tetradeca 2 7 dienoyl CoA in the cytosol. 3 hydroxyacyl Coa dehydratase   3R  3 hydroxy  7Z  tetradecenyl CoA, encoded by CMBLPF_03616.
- (R)-3-hydroxy-cis-myristol-7-eoyl-CoA + H2O => 3 hydroxy cis myristol 7 en + CoA + H+ in the cytosol. R hydroxy acyl CoA thioesterase  C141, encoded by CMBLPF_03960.
- 3 hydroxy 5Z tetradecenic acid + ATP + CoA => 3 hydroxy 5Z tetradecenyl CoA + AMP + Diphosphate in the cytosol. R 3 Hydroxyacid Acyl CoA Synthetase  C141, encoded by CMBLPF_00507.
- 3 hydroxy 5Z tetradecenyl CoA <=> H2O + Trans cis tetradeca 2 5 dienoyl CoA in the cytosol. 3 hydroxyacyl Coa dehydratase   3R  3 hydroxy  5Z  tetradecenyl CoA, encoded by CMBLPF_03616.
- 3 hydroxy 5Z tetradecenyl CoA + H2O => 3 hydroxy 5Z tetradecenic acid + CoA + H+ in the cytosol. R hydroxy acyl CoA thioesterase  C141, encoded by CMBLPF_03960.
- 3 hydroxy 5Z 8Z tetradecedienic acid + ATP + CoA => 3 hydroxy 5Z 8Z tetradecedienyl CoA + AMP + Diphosphate in the cytosol. R 3 Hydroxyacid Acyl CoA Synthetase  C142, encoded by CMBLPF_00507.
- 3 hydroxy 5Z 8Z tetradecedienyl CoA <=> H2O + Trans cis cis tetradec 2 5 8 trienoyl CoA in the cytosol. 3 hydroxyacyl Coa dehydratase   3R  3 hydroxy 5Z 8Z  tetradecedienyl CoA, encoded by CMBLPF_03616.
- 3 hydroxy 5Z 8Z tetradecedienyl CoA + H2O => 3 hydroxy 5Z 8Z tetradecedienic acid + CoA + H+ in the cytosol. R hydroxy acyl CoA thioesterase  C142, encoded by CMBLPF_03960.
- 3 Hydroxyhexadecanoic acid + ATP + CoA => 3 Hydroxyhexadecanoyl CoA + AMP + Diphosphate in the cytosol. R 3 Hydroxyacid Acyl CoA Synthetase  C160, encoded by CMBLPF_00507.
- 3 Hydroxyhexadecanoyl CoA <=> H2O + Trans-Hexadec-2-enoyl-CoA in the cytosol. 3 hydroxyacyl Coa dehydratase   3R  3 hydroxyhexadecanoyl CoA, encoded by CMBLPF_03616.
- 3 Hydroxyhexadecanoyl CoA + H2O => 3 Hydroxyhexadecanoic acid + CoA + H+ in the cytosol. R hydroxy acyl CoA thioesterase  C160, encoded by CMBLPF_03960.
- 3 Hydroxypentanoic acid + ATP + CoA => 3 Hydroxpypentoyl CoA + AMP + Diphosphate in the cytosol. R 3 Hydroxyacid Acyl CoA Synthetase  C50, encoded by CMBLPF_00507.
- 3 Hydroxpypentoyl CoA <=> H2O + Pent-2-enoyl-CoA in the cytosol. 3 hydroxyacyl Coa dehydratase   3R  3 hydroxypentanoyl CoA, encoded by CMBLPF_03616.
- 3 Hydroxpypentoyl CoA + H2O => 3 Hydroxypentanoic acid + CoA + H+ in the cytosol. R hydroxy acyl CoA thioesterase  C50, encoded by CMBLPF_03960.
- 3 hydroxyhexanoic acid + ATP + CoA => (R)-Hydroxyhexanoyl-CoA + AMP + Diphosphate in the cytosol. R 3 Hydroxyacid Acyl CoA Synthetase  C60, encoded by CMBLPF_00507.
- (R)-Hydroxyhexanoyl-CoA <=> H2O + Trans-Hex-2-enoyl-CoA in the cytosol. 3 hydroxyacyl Coa dehydratase   3R  3 hydroxyhexanoyl CoA, encoded by CMBLPF_03616.
- (R)-Hydroxyhexanoyl-CoA + H2O => 3 hydroxyhexanoic acid + CoA + H+ in the cytosol. R hydroxy acyl CoA thioesterase  C60, encoded by CMBLPF_03960.
- 3 hydroxyoctanoic acid + ATP + CoA => (R)-Hydroxyoctanoyl-CoA + AMP + Diphosphate in the cytosol. R 3 Hydroxyacid Acyl CoA Synthetase  C80, encoded by CMBLPF_00507.
- (R)-Hydroxyoctanoyl-CoA <=> H2O + Trans-Oct-2-enoyl-CoA in the cytosol. 3 hydroxyacyl Coa dehydratase   3R  3 hydroxyoctanoyl CoA, encoded by CMBLPF_03616.
- (R)-Hydroxyoctanoyl-CoA + H2O => 3 hydroxyoctanoic acid + CoA + H+ in the cytosol. R hydroxy acyl CoA thioesterase  C80, encoded by CMBLPF_03960.
- 3 hydroxynonanoic acid + ATP + CoA => 3 Hydroxynonanoyl CoA + AMP + Diphosphate in the cytosol. R 3 Hydroxyacid Acyl CoA Synthetase  C90, encoded by CMBLPF_00507.
- 3 Hydroxynonanoyl CoA <=> H2O + Nona 2 enoyl CoA in the cytosol. 3 hydroxyacyl Coa dehydratase   3R  3 hydroxynonanoyl CoA, encoded by CMBLPF_03616.
- 3 Hydroxynonanoyl CoA + H2O => 3 hydroxynonanoic acid + CoA + H+ in the cytosol. R hydroxy acyl CoA thioesterase  C90, encoded by CMBLPF_03960.
- 3 Hydroxyphenylbutanoic acid + ATP + CoA => 3 Hydroxyphenylbutanoyl CoA + AMP + Diphosphate in the cytosol. R 3 Hydroxyacid Acyl CoA Synthetase  Phenyl C40, encoded by CMBLPF_00507.
- 3 Hydroxyphenylbutanoyl CoA <=> H2O + 4 Phenyl but 2 enoyl CoA in the cytosol. 3 hydroxyacyl Coa dehydratase   3R  3 hydroxyphenylbutanoyl CoA, encoded by CMBLPF_03616.
- 3 Hydroxyphenylbutanoyl CoA + H2O => 3 Hydroxyphenylbutanoic acid + CoA + H+ in the cytosol. R hydroxy phenyl acyl CoA thioesterase  Phenyl C40, encoded by CMBLPF_03960.
- 3 Hydroxy 5 phenylpentanoic acic + ATP + CoA => 3 Hydroxyphenylpentanoyl CoA + AMP + Diphosphate in the cytosol. R 3 Hydroxyacid Acyl CoA Synthetase  Phenyl C50, encoded by CMBLPF_00507.
- 3 Hydroxyphenylpentanoyl CoA <=> H2O + Phenyl pent 2 enoyl CoA in the cytosol. 3 hydroxyacyl Coa dehydratase   3R  3 hydroxyphenylpentanoyl CoA, encoded by CMBLPF_03616.
- 3 Hydroxyphenylpentanoyl CoA + H2O => 3 Hydroxy 5 phenylpentanoic acic + CoA + H+ in the cytosol. R hydroxy phenyl acyl CoA thioesterase  Phenyl C50, encoded by CMBLPF_03960.
- 3 Hydroxy 6 phenylhexanoic acid + ATP + CoA => 3 Hydroxyphenylhexanoyl CoA + AMP + Diphosphate in the cytosol. R 3 Hydroxyacid Acyl CoA Synthetase  Phenyl C60, encoded by CMBLPF_00507.
- 3 Hydroxyphenylhexanoyl CoA <=> H2O + Phenyl hexa 2 enoyl CoA in the cytosol. 3 hydroxyacyl Coa dehydratase   3R  3 hydroxyphenylhexanoyl CoA, encoded by CMBLPF_03616.
- 3 Hydroxyphenylhexanoyl CoA + H2O => 3 Hydroxy 6 phenylhexanoic acid + CoA + H+ in the cytosol. R hydroxy phenyl acyl CoA thioesterase  Phenyl C60, encoded by CMBLPF_03960.
- 3 Hydroxy 4 acetylthiobutanoic acid + ATP + CoA => 3 Hydroxy 4 acetylthiobutanyl CoA + AMP + Diphosphate in the cytosol. R 3 Hydroxyacid Acyl CoA Synthetase  Acetylthio C40, encoded by CMBLPF_00507.
- 3 Hydroxy 4 acetylthiobutanyl CoA <=> 4 acetylthiobut 2 enoyl CoA + H2O in the cytosol. 3 hydroxyacyl Coa dehydratase   3R  3 hydroxy 4 acetylthiobutanoyl CoA, encoded by CMBLPF_03616.
- 3 Hydroxy 4 acetylthiobutanyl CoA + H2O => 3 Hydroxy 4 acetylthiobutanoic acid + CoA + H+ in the cytosol. R hydroxy acetylthio acyl CoA thioesterase  Acetylthio C40, encoded by CMBLPF_03960.
- 3 Hydroxy 6acetylthiohexanoic acid + ATP + CoA => 3 Hydroxy 6 acetylthiohexanoyl CoA + AMP + Diphosphate in the cytosol. R 3 Hydroxyacid Acyl CoA Synthetase  Acetylthio C60, encoded by CMBLPF_00507.
- 3 Hydroxy 6 acetylthiohexanoyl CoA <=> 6 acetylthiohex 2 enoyl CoA + H2O in the cytosol. 3 hydroxyacyl Coa dehydratase   3R  3 hydroxy 6 acetylthiohexanoyl CoA, encoded by CMBLPF_03616.
- 3 Hydroxy 6 acetylthiohexanoyl CoA + H2O => 3 Hydroxy 6acetylthiohexanoic acid + CoA + H+ in the cytosol. R hydroxy acetylthio acyl CoA thioesterase  Acetylthio C60, encoded by CMBLPF_03960.